One subsystem of AGORA2 Bacteroides vulgatus ERR2230150, a genome-scale metabolic model of Bacteroides vulgatus ERR2230150, version 2.01: 5 reactions and 6 genes.

1. 8-amino-7-oxononanoate synthase, EC 2.3.1.47
   L-alanine + H+ + Pimeloyl-CoA <-> 8-Amino-7-oxononanoate + CO2 + CoA  (cytosol)
   Genes: ERR2230150.contigs.RAST.CDS.2317

2. adenosylmethionine-8-amino-7-oxononanoate transaminase, EC 2.6.1.62
   8-Amino-7-oxononanoate + S-Adenosyl-L-methionine <-> S-Adenosyl-4-methylthio-2-oxobutanoate + 7,8-Diaminononanoate  (cytosol)
   Genes: ERR2230150.contigs.RAST.CDS.2316

3. dethiobiotin synthase, EC 6.3.3.3
   ATP + CO2 + 7,8-Diaminononanoate -> ADP + Dethiobiotin + 3 H+ + phosphate  (cytosol)
   Genes: ERR2230150.contigs.RAST.CDS.2320

4. Biotin synthase, EC 2.8.1.6
   S-Adenosyl-L-methionine + Dethiobiotin + Sulfur -> Biotin + 5-Deoxyadenosine + H+ + L-methionine  (cytosol)
   Genes: ERR2230150.contigs.RAST.CDS.2315

5. biotin-carboxyl-carrier-protein:carbon-dioxide ligase (ADP-forming)
   Holocarboxylase (biotin covalent bound to Lys residue of apoC) + ATP + Bicarbonate -> ADP + Carboxybiotin-carboxyl-carrier protein + H+ + phosphate  (cytosol)
   Genes: unknown gene and ERR2230150.contigs.RAST.CDS.2513 and ERR2230150.contigs.RAST.CDS.2514 and unknown gene

Subsystem: Biotin metabolism